One subsystem of 203275.8 (emmamglass/ProbioticsAndWomensHealth), a genome-scale metabolic model of Tannerella forsythia 92A2: 3 reactions and 4 genes.
The model file names no subsystems; reactions are grouped by the subsystem or pathway that their identifiers have in BiGG, VMH, KEGG or MetaCyc, so a group may be only a fragment of its pathway.
Identifiers like pox:MB84_26790 are KEGG genes, often of other species, which seem to stand in for this genome's matching genes.

reaction | equation | compartment | EC | gene rule | PMID
R07385 | Plasmenylethanolamine + H2O <=> 2-Acyl-1-(1-alkenyl)-sn-glycero-3-phosphate + H+ + Aminoethanol | cytosol | 3.1.4.4 | pox:MB84_26790 or fsi:Flexsi_0525 or rsy:RSUY_25330 | -
Plasmanylcholine 2-acylhydrolase | 1-Radyl-2-acyl-sn-glycero-3-phosphocholine + H2O <=> 1-Alkyl-sn-glycero-3-phosphocholine + Carboxylic acid + H+ | cytosol | 3.1.1.4 | tfo:BFO_2191 | -
Plasmenylethanolamine 2-acylhydrolase | H2O + Plasmenylethanolamine <=> 1-Alkenylglycerophosphoethanolamine + Carboxylic acid + H+ | cytosol | 3.1.1.4 | tfo:BFO_2191 | -

Subsystem: Ether lipid metabolism